One subsystem of KBase model GCF_000006965.1, a genome-scale metabolic model of Sinorhizobium meliloti 1021: 12 reactions and 6 genes.
The model file names no subsystems; reactions are grouped by the subsystem or pathway that their identifiers have in BiGG, VMH, KEGG or MetaCyc, so a group may be only a fragment of its pathway.

- NADPH + H+ + 1-Hydroxy-2-methyl-2-butenyl 4-diphosphate -> H2O + NADP + DMAPP in the cytosol. dimethyallyl diphosphate:NADP+ oxidoreductase (EC 1.17.1.2), encoded by SMc00016.
- Isopentenyldiphosphate + DMAPP -> PPi + H+ + Geranyldiphosphate in the cytosol. Dimethylallyl-diphosphate:isopentenyl-diphosphate (EC 2.5.1.1), encoded by SMc03884.
- Isopentenyldiphosphate + Geranyldiphosphate -> PPi + H+ + Farnesyldiphosphate in the cytosol. Geranyl-diphosphate:isopentenyl-diphosphate geranyltrans-transferase (EC 2.5.1.10), encoded by SMc03884.
- 8 Isopentenyldiphosphate + Farnesyldiphosphate <-> 8 PPi + 8 H+ + Bactoprenyl diphosphate in the cytosol. Undecaprenyl diphosphate synthase (EC 2.5.1.31), encoded by SMc02097.
- 3 Isopentenyldiphosphate + Farnesyldiphosphate -> 3 PPi + 3 H+ + all-trans-Hexaprenyl diphosphate in the cytosol. (2E,6E)-farnesyl-diphosphate:isopentenyl-diphosphate farnesyltranstransferase (adding 3 isopentenyl units) (EC 2.5.1.83), no gene assigned.
- NADP + 2-C-methyl-D-erythritol4-phosphate <-> NADPH + H+ + 1-deoxy-D-xylulose5-phosphate in the cytosol. 1-Deoxy-D-xylulose-5-phosphate isomeroreductase (EC 1.1.1.267), encoded by SMc03105.
- NADH + H+ + 1-Hydroxy-2-methyl-2-butenyl 4-diphosphate -> H2O + NAD + DMAPP in the cytosol. 1-hydroxy-2-methyl-2-(E)-butenyl 4-diphosphate reductase (dmpp) (EC 1.17.1.2), encoded by SMc00016.
- NADH + H+ + 1-Hydroxy-2-methyl-2-butenyl 4-diphosphate -> H2O + NAD + Isopentenyldiphosphate in the cytosol. isopentenyl-diphosphate:NAD+ oxidoreductase (EC 1.17.1.2), encoded by SMc00016.
- CTP + 2-C-methyl-D-erythritol4-phosphate <-> PPi + 4--cytidine5-diphospho-2-C-methyl-D-erythritol in the cytosol. CTP: 2-C-Methyl-D-erythritol 4-phosphate cytidylyltransferase (EC 2.7.7.60), encoded by SMc01040.
- ATP + 4--cytidine5-diphospho-2-C-methyl-D-erythritol <-> ADP + H+ + 2-phospho-4--cytidine5-diphospho-2-C-methyl-D-erythritol in the cytosol. ATP:4-(Cytidine 5'-diphospho)-2-C-methyl-D-erythritol 2-phosphotransferase (EC 2.7.1.148), encoded by SMc00862.
- 2-phospho-4--cytidine5-diphospho-2-C-methyl-D-erythritol <-> CMP + 2-C-methyl-D-erythritol2-4-cyclodiphosphate in the cytosol. 2-Phospho-4-(cytidine 5'-diphospho)-2-C-methyl-D-erythritol CMP-lyase (cyclizing) (EC 4.6.1.12), encoded by SMc01040.
- NADPH + H+ + 1-Hydroxy-2-methyl-2-butenyl 4-diphosphate -> H2O + NADP + Isopentenyldiphosphate in the cytosol. isopentenyl-diphosphate:NAD(P)+ oxidoreductase (EC 1.17.1.2), encoded by SMc00016.

Genes: SMc00016, SMc03105, SMc01040, SMc00862, SMc03884, SMc02097

Subsystem: Terpenoid backbone biosynthesis